yeast-GEM (sys-bio/antimony): Quinone Biosynthesis
Organism: an organism or community that the file does not name
6 reactions and 11 genes.
The model file names no subsystems; reactions are grouped by the subsystem or pathway that their identifiers have in BiGG, VMH, KEGG or MetaCyc, so a group may be only a fragment of its pathway.

1. 2-hexaprenyl-6-methoxyphenol monooxygenase, EC 1.14.13.-, 2.1.1.114, 2.1.1.201, 2.1.1.64, 2.7.-.-
   2-hexaprenyl-6-methoxyphenol + oxygen => 2-hexaprenyl-6-methoxy-1,4-benzoquinone + H2O  (mitochondrion)
   Genes: COQ4 and COQ6 and COQ9 and COQ5 and COQ3 and CAT5
   Evidence: PMID 15792955

2. 2-hexaprenyl-6-methoxy-1,4-benzoquinone methyltransferase, EC 1.14.13.-, 2.1.1.114, 2.1.1.201, 2.1.1.64, 2.7.-.-
   2-hexaprenyl-6-methoxy-1,4-benzoquinone + S-adenosyl-L-methionine => 2-hexaprenyl-6-methoxy-3-methyl-1,4-benzoquinone + H+ + S-adenosyl-L-homocysteine  (mitochondrion)
   Genes: COQ4 and COQ6 and COQ9 and COQ5 and COQ3 and CAT5
   Evidence: PMID 15792955

3. 3-hexaprenyl-4,5-dihydroxybenzoate hydroxylase
   3-hexaprenyl-4-hydroxybenzoic acid + 0.5 oxygen => 3-hexaprenyl-4,5-dihydroxybenzoic acid  (cytoplasm)
   Genes: YAH1 or ARH1
   Evidence: PMID 15792955

4. S-adenosyl-L-methionine:3-hexaprenyl-4,5-dihydroxylate O-methyltransferase, EC 1.14.13.-, 2.1.1.114, 2.1.1.201, 2.1.1.64, 2.7.-.-
   3-hexaprenyl-4,5-dihydroxybenzoic acid + S-adenosyl-L-methionine => 3-hexaprenyl-4-hydroxy-5-methoxybenzoic acid + H+ + S-adenosyl-L-homocysteine  (mitochondrion)
   Genes: COQ4 and COQ6 and COQ9 and COQ5 and COQ3 and IAH1
   Evidence: PMID 15792955

5. trans-pentaprenyltranstransferase, EC 2.5.1.-
   isopentenyl diphosphate + pentaprenyl diphosphate => diphosphate + hexaprenyl diphosphate  (mitochondrion)
   Genes: COQ1
   Evidence: PMID 2198286

6. hydroxybenzoate octaprenyltransferase, EC 2.5.1.39
   4-hydroxybenzoate + hexaprenyl diphosphate => 3-hexaprenyl-4-hydroxybenzoic acid + diphosphate  (mitochondrion)
   Genes: COQ2

Genes: COQ4, COQ6, COQ9, COQ5, COQ3, CAT5, YAH1, ARH1, COQ2, IAH1, COQ1